Tyrosine, Tryptophan, and Phenylalanine Metabolism in an organism or community that the file does not name
Subsystem of panmodel (Chrats-Melkonian/mi_cheese), a genome-scale metabolic model of an organism or community that the file does not name. It holds 19 reactions and 21 genes.
The model file names no subsystems; reactions are grouped by the subsystem or pathway that their identifiers have in BiGG, VMH, KEGG or MetaCyc, so a group may be only a fragment of its pathway.

1. 3-deoxy-D-arabino-heptulosonate 7-phosphate synthetase, EC 2.5.1.54
   D-Erythrose 4-phosphate + H2O + Phosphoenolpyruvate => 2-Dehydro-3-deoxy-D-arabino-heptonate 7-phosphate + Phosphate  (cytosol)
   Genes: OG2164 or OG2862

2. 3-dehydroquinate synthase, EC 4.2.3.4
   2-Dehydro-3-deoxy-D-arabino-heptonate 7-phosphate => 3-Dehydroquinate + Phosphate  (cytosol)
   Genes: OG36

3. 3-dehydroquinate dehydratase, irreversible, EC 4.2.1.10
   3-Dehydroquinate <=> 3-Dehydroshikimate + H2O  (cytosol)
   Genes: OG546

4. Shikimate dehydrogenase, EC 1.1.1.25, 1.1.1.282
   3-Dehydroshikimate + H+ + NADPH <=> NADP+ + Shikimate  (cytosol)
   Genes: OG14

5. Shikimate kinase, EC 2.7.1.71
   ATP C10H12N5O13P3 + Shikimate => ADP C10H12N5O10P2 + H+ + Shikimate 5-phosphate  (cytosol)
   Genes: OG484

6. 3-phosphoshikimate 1-carboxyvinyltransferase, EC 2.5.1.19
   Phosphoenolpyruvate + Shikimate 5-phosphate <=> 5-O-(1-Carboxyvinyl)-3-phosphoshikimate + Phosphate  (cytosol)
   Genes: OG822

7. Chorismate synthase, EC 4.2.3.5
   5-O-(1-Carboxyvinyl)-3-phosphoshikimate => Chorismate + Phosphate  (cytosol)
   Genes: OG1720

8. Anthranilate synthase, EC 4.1.3.27
   Chorismate + L-Glutamine => Anthranilate + L-Glutamate + H+ + Pyruvate  (cytosol)
   Genes: OG694 and OG698

9. Anthranilate phosphoribosyltransferase, EC 2.4.2.18
   Anthranilate + 5-Phospho-alpha-D-ribose 1-diphosphate => Diphosphate + N-(5-Phospho-D-ribosyl)anthranilate  (cytosol)
   Genes: OG1325

10. Phosphoribosylanthranilate isomerase (irreversible), EC 5.3.1.24
   N-(5-Phospho-D-ribosyl)anthranilate <=> 1-(2-Carboxyphenylamino)-1-deoxy-D-ribulose 5-phosphate  (cytosol)
   Genes: OG4427

11. Indole-3-glycerol-phosphate synthase, EC 4.1.1.48
   1-(2-Carboxyphenylamino)-1-deoxy-D-ribulose 5-phosphate + H+ => C'-(3-Indolyl)-glycerol 3-phosphate + CO2 + H2O  (cytosol)
   Genes: OG691

12. Tryptophan synthase (indoleglycerol phosphate), EC 4.2.1.20
   C'-(3-Indolyl)-glycerol 3-phosphate + L-Serine => Glyceraldehyde 3-phosphate + H2O + L-Tryptophan  (cytosol)
   Genes: OG1309 and OG672

13. Tryptophan synthase (indoleglycerol phosphate), EC 4.1.2.8, 4.2.1.20
   C'-(3-Indolyl)-glycerol 3-phosphate => Glyceraldehyde 3-phosphate + Indole  (cytosol)
   Genes: OG1309

14. Tryptophan synthase (indole), EC 4.2.1.122, 4.2.1.20
   Indole + L-Serine => H2O + L-Tryptophan  (cytosol)
   Genes: OG1309 and OG672

15. Phenylalanine transaminase, EC 2.6.1.1, 2.6.1.5, 2.6.1.57
   2-Oxoglutarate + L-Phenylalanine <=> L-Glutamate + Phenylpyruvate  (cytosol)
   Genes: OG1258 or OG634 or OG997

16. Tyrosine transaminase, EC 2.6.1.1, 2.6.1.5, 2.6.1.57
   2-Oxoglutarate + L-Tyrosine <=> 3-(4-Hydroxyphenyl)pyruvate + L-Glutamate  (cytosol)
   Genes: OG1258 or OG634 or OG997

17. Chorismate mutase, EC 5.4.99.5
   Chorismate => Prephenate  (cytosol)
   Genes: OG527

18. Prephenate dehydrogenase, EC 1.3.1.12
   NAD+ + Prephenate => 3-(4-Hydroxyphenyl)pyruvate + CO2 + NADH  (cytosol)
   Genes: OG494

19. Prephenate dehydratase, EC 4.2.1.51, 4.2.1.91
   H+ + Prephenate => CO2 + H2O + Phenylpyruvate  (cytosol)
   Genes: OG479